Bacillus_subtilis_subsp._subtilis_str._168_SEED_model (yw595/SEED): Pyrimidine metabolism
Organism: Bacillus subtilis subsp. subtilis str. 168
51 reactions and 34 genes.
The model file names no subsystems; reactions are grouped by the subsystem or pathway that their identifiers have in BiGG, VMH, KEGG or MetaCyc, so a group may be only a fragment of its pathway.

1. Carbon-dioxide:L-glutamine amido-ligase (ADP-forming, (rxn00414), EC 6.3.5.5
   H2O + 2 ATP + L-Glutamine + H2CO3 → 2 ADP + Phosphate + L-Glutamate + H+ + Carbamoylphosphate  (cytosol)
   Genes: (peg.1124 and BG10196) or (peg.1554 and peg.1553)

2. Carbamoyl-phosphate:L-aspartate carbamoyltransferase (rxn01018), EC 2.1.3.2
   L-Aspartate + Carbamoylphosphate → Phosphate + 2 H+ + N-Carbamoyl-L-aspartate  (cytosol)
   Genes: peg.1551

3. (S)-Dihydroorotate amidohydrolase (rxn01465), EC 3.5.2.3
   H2O + S-Dihydroorotate ⇌ H+ + N-Carbamoyl-L-aspartate  (cytosol)
   Genes: peg.1552

4. 2',3'-Cyclic UMP 3'-nucleotidohydrolase (rxn02522), EC 3.1.4.16
   H2O + 2',3'-Cyclic UMP → 3'-UMP  (cytosol)
   Genes: peg.784

5. Uridine 3'-monophosphate phosphohydrolase (rxn01367), EC 3.1.3.6
   H2O + 3'-UMP → Phosphate + H+ + Uridine  (cytosol)
   Genes: peg.784

6. Uridine:orthophosphate ribosyltransferase (rxn01366), EC 2.4.2.3
   Phosphate + H+ + Uridine ⇌ Uracil + Ribose 1-phosphate  (cytosol)
   Genes: BG10985

7. deoxyuridine:orthophosphate 2-deoxy-D-ribosyltransferase (rxn01799), EC 2.4.2.1
   Phosphate + H+ + Deoxyuridine ⇌ Uracil + deoxyribose-1-phosphate  (cytosol)
   Genes: BG10985

8. UMP:pyrophosphate phosphoribosyltransferase (rxn00711), EC 2.4.2.9
   Uracil + PRPP → PPi + UMP  (cytosol)
   Genes: peg.3696

9. Uridine 5'-monophosphate phosphohydrolase (rxn00708), EC 3.1.3.5
   H2O + UMP → Phosphate + H+ + Uridine  (cytosol)
   Genes: peg.784

10. ATP:uridine 5'-phosphotransferase (rxn00709), EC 2.7.1.48
   ATP + Uridine ⇌ ADP + UMP  (cytosol)
   Genes: peg.2736

11. ATP:nucleoside-phosphate phosphotransferase (rxn00119), EC 2.7.4.4
   ATP + UMP ⇌ ADP + UDP  (cytosol)
   Genes: (BG12675) or (peg.2293)

12. GTP:uridine 5'-phosphotransferase (rxn00713), EC 2.7.1.48
   GTP + Uridine ⇌ GDP + UMP  (cytosol)
   Genes: peg.2736

13. ITP:uridine 5'-phosphotransferase (rxn00715), EC 2.7.1.48
   ITP + Uridine ⇌ IDP + UMP  (cytosol)
   Genes: peg.2736

14. ITP:cytidine 5'-phosphotransferase (rxn00707), EC 2.7.1.48
   ITP + Cytidine ⇌ CMP + IDP  (cytosol)
   Genes: peg.2736

15. Thymidine:orthophosphate deoxyribosyltransferase (rxn01146), EC 2.4.2.2, 2.4.2.4
   Phosphate + H+ + Thymidine ⇌ Thymine + deoxyribose-1-phosphate  (cytosol)
   Genes: BG10985

16. Cytidine:orthophosphate alpha-D-ribosyltransferase (rxn01648), EC 2.4.2.2
   Phosphate + H+ + Cytidine ⇌ Cytosine + Ribose 1-phosphate  (cytosol)
   Genes: BG10985

17. 2',3'-Cyclic CMP 3'-nucleotidohydrolase (rxn02762), EC 3.1.4.16
   H2O + 2',3'-Cyclic CMP → 3'-CMP  (cytosol)
   Genes: peg.784

18. Cytidine 3'-phosphate phosphohydrolase (rxn01704), EC 3.1.3.6
   H2O + 3'-CMP → Phosphate + H+ + Cytidine  (cytosol)
   Genes: peg.784

19. Cytidine aminohydrolase (rxn01368), EC 3.5.4.5
   H2O + H+ + Cytidine → NH3 + Uridine  (cytosol)
   Genes: peg.2533

20. ATP:cytidine 5'-phosphotransferase (rxn00365), EC 2.7.1.48
   ATP + Cytidine ⇌ ADP + CMP  (cytosol)
   Genes: peg.2736

21. GTP:cytidine 5'-phosphotransferase (rxn00369), EC 2.7.1.48
   GTP + Cytidine ⇌ GDP + CMP  (cytosol)
   Genes: peg.2736

22. ATP:CMP phosphotransferase (rxn00364), EC 2.7.4.14, 2.7.4.25
   ATP + CMP ⇌ ADP + CDP  (cytosol)
   Genes: peg.2293

23. ATP:nucleoside-diphosphate phosphatransferase (rxn00409), EC 2.7.4.6
   ATP + CDP ⇌ ADP + CTP  (cytosol)
   Genes: peg.2277

24. UTP:ammonia ligase(ADP-forming) (rxn00410), EC 6.3.4.2
   ATP + NH3 + UTP ⇌ ADP + Phosphate + CTP + 2 H+  (cytosol)
   Genes: peg.3722

25. 2'-Deoxycytidine diphosphate:oxidized-thioredoxin 2'-oxidoreductase (rxn06076), EC 1.17.4.1
   CDP + trdrd → H2O + dCDP + trdox  (cytosol)
   Genes: peg.1742 and peg.1743 and peg.1741

26. ATP:CMP phosphotransferase (rxn01219), EC 2.7.4.14, 2.7.4.25
   ATP + dCMP ⇌ ADP + dCDP  (cytosol)
   Genes: peg.2293

27. ATP:nucleoside-diphosphate phosphatransferase (rxn01673), EC 2.7.4.6
   ATP + dCDP ⇌ ADP + dCTP  (cytosol)
   Genes: peg.2277

28. TRDR (rxn05289), EC 1.8.1.9
   NADPH + H+ + trdox ⇌ NADP + trdrd  (cytosol)
   Genes: (peg.328) or (peg.3485) or (peg.3217)

29. 2'-Deoxyuridine 5'-diphosphate:oxidized-thioredoxin (rxn06075), EC 1.17.4.1
   UDP + trdrd → H2O + dUDP + trdox  (cytosol)
   Genes: peg.1742 and peg.1743 and peg.1741

30. ATP:nucleoside-diphosphate phosphatransferase (rxn01678), EC 2.7.4.6
   ATP + dUDP ⇌ ADP + dUTP  (cytosol)
   Genes: peg.2277

31. dUTP nucleotidohydrolase (rxn01519), EC 3.6.1.23
   H2O + dUTP → PPi + dUMP  (cytosol)
   Genes: (peg.1770) or (peg.2006)

32. ATP:deoxyuridine 5'-phosphotransferase (rxn01518), EC 2.7.1.21
   ATP + Deoxyuridine ⇌ ADP + dUMP  (cytosol)
   Genes: peg.3713

33. 5'-nucleotidase (dUMP) (rxn01521), EC 3.1.3.5
   H2O + dUMP → Phosphate + H+ + Deoxyuridine  (cytosol)
   Genes: peg.784

34. 5,10-Methylenetetrahydrofolate:dUMP C-methyltransferase (rxn01520), EC 2.1.1.45
   5-10-Methylenetetrahydrofolate + dUMP → dTMP + Dihydrofolate  (cytosol)
   Genes: (peg.2188) or (peg.1772)

35. ATP:dTMP phosphotransferase (rxn01513), EC 2.7.4.9
   ATP + dTMP ⇌ ADP + dTDP  (cytosol)
   Genes: peg.28

36. ATP:nucleoside-diphosphate phosphatransferase (rxn01512), EC 2.7.4.6
   ATP + dTDP ⇌ ADP + TTP  (cytosol)
   Genes: peg.2277

37. Thymidylate 5'-phosphohydrolase (rxn01145), EC 3.1.3.5
   H2O + dTMP → Phosphate + H+ + Thymidine  (cytosol)
   Genes: peg.784

38. ATP:thymidine 5'-phosphotransferase (rxn01143), EC 2.7.1.21
   ATP + Thymidine ⇌ ADP + dTMP  (cytosol)
   Genes: peg.3713

39. ATP:dTMP phosphotransferase (rxn01517), EC 2.7.4.4
   ATP + dUMP ⇌ ADP + dUDP  (cytosol)
   Genes: unknown gene

40. ATP:dTMP phosphotransferase (rxn01517), EC 2.7.4.4
   ATP + dUMP ⇌ ADP + dUDP  (cytosol)
   Genes: unknown gene

41. (S)-Dihydroorotate:oxygen oxidoreductase (rxn01360), EC 1.3.3.1
   O2 + S-Dihydroorotate → H2O2 + Orotate  (cytosol)
   Genes: peg.1556 and peg.1555

42. Orotidine-5'-phosphate:pyrophosphate phosphoribosyltransferase (rxn01362), EC 2.4.2.10
   PRPP + Orotate → PPi + Orotidylic acid  (cytosol)
   Genes: peg.1558

43. Orotidine-5'-phosphate carboxy-lyase (rxn00710), EC 4.1.1.23
   H+ + Orotidylic acid → CO2 + UMP  (cytosol)
   Genes: peg.1557

44. 5-Methylcytosine aminohydrolase (rxn01025), EC 3.5.4.1
   H2O + H+ + 5-Methylcytosine → NH3 + Thymine  (cytosol)
   Genes: peg.18

45. ATP:nucleoside-diphosphate phosphatransferase (rxn00117), EC 2.7.4.6
   ATP + UDP ⇌ ADP + UTP  (cytosol)
   Genes: peg.2277

46. UTP:ammonia ligase(ADP-forming) (rxn00412), EC 6.3.4.2
   H2O + ATP + L-Glutamine + UTP → ADP + Phosphate + L-Glutamate + CTP + 2 H+  (cytosol)
   Genes: peg.3722

47. Cytidine-5'-monophosphate phosphohydrolase (rxn00363), EC 3.1.3.5
   H2O + CMP → Phosphate + H+ + Cytidine  (cytosol)
   Genes: peg.784

48. ATP:deoxycitidine 5'-phosphotransferase (rxn01220), EC 2.7.1.74
   ATP + Deoxycytidine ⇌ ADP + dCMP  (cytosol)
   Genes: peg.14

49. dCMP aminohydrolase (rxn01217), EC 3.5.4.12
   H2O + H+ + dCMP → NH3 + dUMP  (cytosol)
   Genes: peg.2561

50. 2'-Deoxycytidine 5'-monophosphate phosphohydrolase (rxn01218), EC 3.1.3.5
   H2O + dCMP → Phosphate + H+ + Deoxycytidine  (cytosol)
   Genes: peg.784

51. Deoxycytidine aminohydrolase (rxn01800), EC 3.5.4.5
   H2O + H+ + Deoxycytidine → NH3 + Deoxyuridine  (cytosol)
   Genes: peg.2533